One subsystem of AGORA2 Staphylococcus aureus M1092, a genome-scale metabolic model of Staphylococcus aureus M1092, version 2.01: 3 reactions and 1 gene.

reaction | equation | compartment | EC | gene rule | PMID
salicylate,NADH:oxygen oxidoreductase | 4-Hydroxymethylsalicylate + 2 H+ + NADH + O2 -> 4-Hydroxymethylcatechol + CO2 + H2O + NAD+ | cytosol | 1.14.13.1 | U5M_RS05355 | -
salicylate,NADH:oxygen oxidoreductase | 2 H+ + m-Cresotic acid + NADH + O2 -> 4-Methylcatechol + CO2 + H2O + NAD+ | cytosol | 1.14.13.1 | U5M_RS05355 | -
salicylate,NADH:oxygen oxidoreductase | 3-Methylsalicylate + 2 H+ + NADH + O2 -> 3-Methylcatechol + CO2 + H2O + NAD+ | cytosol | 1.14.13.1 | U5M_RS05355 | -

Subsystem: Naphthalene degradation